m9-EX_fer_e:2.91Context_Model (extrevaro/e-merlin): Starch and sucrose metabolism
Organism: Pseudomonas putida KT2440
8 reactions and 6 genes.
The model file names no subsystems; reactions are grouped by the subsystem or pathway that their identifiers have in BiGG, VMH, KEGG or MetaCyc, so a group may be only a fragment of its pathway.

1. Glycogen synthase  ADPGlc   4 units
   4 ADPglucose C16H23N5O15P2 → 4 ADP C10H12N5O10P2 + Glycogen 4 units linear glucan + 4 H+  (cytosol)
   Genes: PP_4050

2. 1 4 alpha glucan branching enzyme  glyg4n   bglyg4n
   Glycogen 4 units linear glucan → Branching glycogen 4 units  (cytosol)
   Genes: PP_4058

3. Glycogen phosphorylase  4 units
   Branching glycogen 4 units + 4 Phosphate → 4 D-Glucose 1-phosphate  (cytosol)
   Genes: PP_5041

4. Glycogen debranching enzyme  bglyg4n   glyg4n
   Branching glycogen 4 units → Glycogen 4 units linear glucan  (cytosol)
   Genes: PP_4055

5. Glycogen phosphorylase  4 units
   Glycogen 4 units linear glucan + 4 Phosphate → 4 D-Glucose 1-phosphate  (cytosol)
   Genes: PP_5041

6. Isoamylase
   Branching glycogen 4 units + H2O → Maltotetraose  (cytosol)
   Genes: PP_4055

7. RXN-12960
   ATP C10H12N5O13P3 + Maltose C12H22O11 → ADP C10H12N5O10P2 + H+ + Alpha-maltose 1-phosphate  (cytosol)
   Genes: PP_4059

8. Maltosyltransferase  4 units specific
   2 Alpha-maltose 1-phosphate → Glycogen 4 units linear glucan + 2 Phosphate  (cytosol)
   Genes: PP_4060

Genes: PP_4058, PP_5041, PP_4050, PP_4055, PP_4059, PP_4060